Valine, leucine and isoleucine degradation in an organism or community that the file does not name
Subsystem of iCTH669 (jonathanrsr/ChE-411-Project), a genome-scale metabolic model of an organism or community that the file does not name. It holds 4 reactions and 2 genes.
The model file names no subsystems; reactions are grouped by the subsystem or pathway that their identifiers have in BiGG, VMH, KEGG or MetaCyc, so a group may be only a fragment of its pathway.

- 3 Hydroxyisovaleryl CoA c ⇌ Dimethylacryloyl CoA c + H2O_c + H plus c in the cytosol. Enoyl-coa hydratase, 3-Hydroxyisovaleryl-CoA forming (EC 4.2.1.17), encoded by GenBank_Enoyl__CoA_hydratase/isomerase_Clo1313_2312.
- H2O_c + 3 Oxo 2 methylpropanoate c + NAD_c → 2 H plus c + Methylmalonate_c + NADH_c in the cytosol. Aldehyde dehydrogenase (NAD+) (EC 1.2.1.3), encoded by GenBank_Aldehyde_Dehydrogenase_Clo1313_2911.
- 2 methyl 3 hydroxy butyryl CoA c ⇌ Tiglyl CoA c + H2O_c in the cytosol. 2 Methylprop 2 enoyl CoA  2 Methylbut 2 enoyl CoA (EC 4.2.1.17), encoded by GenBank_Enoyl__CoA_hydratase/isomerase_Clo1313_2312.
- CoA_c + 3 Oxo 2 methylpropanoate c + NAD_c → CO2_c + NADH_c + Propionyl CoA c in the cytosol. Methylmalonate-semialdehyde dehydrogenase (acylating) (EC 1.2.1.27), no gene assigned.